Integrated stress response (ISR) signaling pathway - Xylella fastidiosa Temecula1
KEGG pathway xft04156
Organism: Xylella fastidiosa Temecula1 (Prokaryotes > Bacteria > other Gammaproteobacteria > Xylella)
The steps and any description are KEGG's general ones. This genome's genes are matched to them by orthology.
Class: Cellular Processes > Cell growth and death

## Genes
* htpG (PD_0273): heat shock protein G [K04079]
* PD_0016: tRNA-Met [K14230]
* PD_0191: tRNA-Met [K14230]
* PD_1675: tRNA-Met [K14230]
* dnaK (PD_1370): DnaK protein [K04043]
* mopA (PD_1538): 60 kDa chaperonin [K04077; EC 5.6.1.7]
